Model Exported from COBRA Toolbox (emilpaulitz/PCM): MetaCyc:L-aspartate degradation I
Organism: an organism or community that the file does not name
4 reactions and 2 genes.

- alpha-Ketoglutarate, 2-Oxoglutarate + Aspartate => Glutamate + Oxaloacetate in the chloroplast. L-Aspartate:2-oxoglutarate aminotransferase (EC 2.6.1.1), encoded by ATSus_1_2G21910.
- Glutamate + Oxaloacetate => alpha-Ketoglutarate, 2-Oxoglutarate + Aspartate in the chloroplast. L-Aspartate:2-oxoglutarate aminotransferase (reversible) (EC 2.6.1.1), encoded by ATSus_1_2G21910.
- alpha-Ketoglutarate, 2-Oxoglutarate + Aspartate => Glutamate + Oxaloacetate in the chloroplast. L-Aspartate:2-oxoglutarate aminotransferase (EC 2.6.1.1), encoded by ATSus_1_4G39200.
- Glutamate + Oxaloacetate => alpha-Ketoglutarate, 2-Oxoglutarate + Aspartate in the chloroplast. L-Aspartate:2-oxoglutarate aminotransferase (reversible) (EC 2.6.1.1), encoded by ATSus_1_4G39200.